Transport in Weissella confusa (part 1 of 2)
Subsystem of Weissella_confusa_MAG_01_testmultiplegenomes (TheMEMOLab/SalmonMicrobialGenomeAtlas_SMGA), a genome-scale metabolic model of Weissella confusa. It holds 140 reactions and 82 genes.
The model file names no subsystems; reactions are grouped by the subsystem or pathway that their identifiers have in BiGG, VMH, KEGG or MetaCyc, so a group may be only a fragment of its pathway.

1. trehalose transport via PEP Pyr PTS
   Trehalose [extracellular space] + Phosphoenolpyruvate [cytosol] <=> Pyruvate [cytosol] + Alpha,alpha'-Trehalose 6-phosphate [cytosol]
   Genes: Weissella_confusa_MAG_01__testmultiplegenomes.RAST.CDS.300

2. N Acetyl D glucosamine transport via PEP Pyr PTS
   N-Acetyl-D-glucosamine [extracellular space] + Phosphoenolpyruvate [cytosol] <=> Pyruvate [cytosol] + N-Acetyl-D-glucosamine 6-phosphate [cytosol]
   Genes: Weissella_confusa_MAG_01__testmultiplegenomes.RAST.CDS.300

3. arbutin transport via PEP Pyr PTS
   Arbutin [extracellular space] + Phosphoenolpyruvate [cytosol] <=> Pyruvate [cytosol] + Arbutin 6-phosphate [cytosol]
   Genes: Weissella_confusa_MAG_01__testmultiplegenomes.RAST.CDS.995 or Weissella_confusa_MAG_01__testmultiplegenomes.RAST.CDS.300 or Weissella_confusa_MAG_01__testmultiplegenomes.RAST.CDS.995

4. cellobiose transport via PEP Pyr PTS
   Cellobiose [extracellular space] + Phosphoenolpyruvate [cytosol] <=> Pyruvate [cytosol] + 6-Phospho-beta-D-glucosyl-(1,4)-D-glucose [cytosol]
   Genes: Weissella_confusa_MAG_01__testmultiplegenomes.RAST.CDS.605 or Weissella_confusa_MAG_01__testmultiplegenomes.RAST.CDS.995 or Weissella_confusa_MAG_01__testmultiplegenomes.RAST.CDS.995 or (Weissella_confusa_MAG_01__testmultiplegenomes.RAST.CDS.602 or Weissella_confusa_MAG_01__testmultiplegenomes.RAST.CDS.899 or Weissella_confusa_MAG_01__testmultiplegenomes.RAST.CDS.944) or Weissella_confusa_MAG_01__testmultiplegenomes.RAST.CDS.604

5. D fructose transport via PEP Pyr PTS
   D-Fructose [extracellular space] + Phosphoenolpyruvate [cytosol] <=> Pyruvate [cytosol] + D-Fructose 1-phosphate [cytosol]
   Genes: Weissella_confusa_MAG_01__testmultiplegenomes.RAST.CDS.300

6. Galactitol transport via PEP Pyr PTS
   Galactitol [extracellular space] + Phosphoenolpyruvate [cytosol] <=> Pyruvate [cytosol] + Galactitol 1-phosphate [cytosol]
   Genes: Weissella_confusa_MAG_01__testmultiplegenomes.RAST.CDS.300

7. D glucosamine transport via PEP Pyr PTS
   D-Glucosamine [extracellular space] + Phosphoenolpyruvate [cytosol] <=> Pyruvate [cytosol] + D-Glucosamine 6-phosphate [cytosol]
   Genes: Weissella_confusa_MAG_01__testmultiplegenomes.RAST.CDS.300

8. maltose transport via PEP Pyr PTS
   Maltose [extracellular space] + Phosphoenolpyruvate [cytosol] <=> Pyruvate [cytosol] + Maltose 6'-phosphate [cytosol]
   Genes: Weissella_confusa_MAG_01__testmultiplegenomes.RAST.CDS.300

9. D mannose transport via PEP Pyr PTS
   D-Mannose [extracellular space] + Phosphoenolpyruvate [cytosol] <=> Pyruvate [cytosol] + D-Mannose 6-phosphate [cytosol]
   Genes: Weissella_confusa_MAG_01__testmultiplegenomes.RAST.CDS.300 or Weissella_confusa_MAG_01__testmultiplegenomes.RAST.CDS.931 or Weissella_confusa_MAG_01__testmultiplegenomes.RAST.CDS.931 or Weissella_confusa_MAG_01__testmultiplegenomes.RAST.CDS.930

10. mannitol transport via PEP Pyr PTS
   D-Mannitol [extracellular space] + Phosphoenolpyruvate [cytosol] <=> Pyruvate [cytosol] + D-Mannitol 1-phosphate [cytosol]
   Genes: Weissella_confusa_MAG_01__testmultiplegenomes.RAST.CDS.300

11. salicin transport via PEP Pyr PTS
   Salicin [extracellular space] + Phosphoenolpyruvate [cytosol] <=> Pyruvate [cytosol] + salc6p [cytosol]
   Genes: Weissella_confusa_MAG_01__testmultiplegenomes.RAST.CDS.300 or Weissella_confusa_MAG_01__testmultiplegenomes.RAST.CDS.995 or Weissella_confusa_MAG_01__testmultiplegenomes.RAST.CDS.995

12. sucrose transport via PEP Pyr PTS
   Sucrose [extracellular space] + Phosphoenolpyruvate [cytosol] <=> Pyruvate [cytosol] + Sucrose 6-phosphate [cytosol]
   Genes: Weissella_confusa_MAG_01__testmultiplegenomes.RAST.CDS.300

13. D sorbitol transport via PEP Pyr PTS periplasm
   D-Sorbitol [extracellular space] + Phosphoenolpyruvate [cytosol] <=> Pyruvate [cytosol] + D-Sorbitol 6-phosphate [cytosol]
   Genes: Weissella_confusa_MAG_01__testmultiplegenomes.RAST.CDS.300

14. phosphate transporting ATPase, EC 3.6.3.27, 3.A.1.7.-, 7.3.2.1
   ATP [cytosol] + H2O [cytosol] + Phosphate [extracellular space] => H+ [cytosol] + ADP [cytosol] + 2 Phosphate [cytosol]
   Genes: Weissella_confusa_MAG_01__testmultiplegenomes.RAST.CDS.23 or Weissella_confusa_MAG_01__testmultiplegenomes.RAST.CDS.87 or (Weissella_confusa_MAG_01__testmultiplegenomes.RAST.CDS.89 or Weissella_confusa_MAG_01__testmultiplegenomes.RAST.CDS.90) or (Weissella_confusa_MAG_01__testmultiplegenomes.RAST.CDS.184 or Weissella_confusa_MAG_01__testmultiplegenomes.RAST.CDS.174) or Weissella_confusa_MAG_01__testmultiplegenomes.RAST.CDS.88

15. Heme transport via ABC system
   ATP [cytosol] + H2O [cytosol] + Protoheme [extracellular space] <=> H+ [cytosol] + ADP [cytosol] + Phosphate [cytosol] + Protoheme [cytosol]
   Genes: unknown gene

16. ABC type manganese permease complex, EC 3.6.3.35, 3.A.1.15.-, 7.2.2.c
   ATP [cytosol] + H2O [cytosol] + Manganese [extracellular space] => H+ [cytosol] + ADP [cytosol] + Phosphate [cytosol] + Manganese [cytosol]
   Genes: Weissella_confusa_MAG_01__testmultiplegenomes.RAST.CDS.103 and (Weissella_confusa_MAG_01__testmultiplegenomes.RAST.CDS.840 or Weissella_confusa_MAG_01__testmultiplegenomes.RAST.CDS.104)

17. zinc transport via ABC system, EC 3.A.1.15.-, 7.2.2.s
   ATP [cytosol] + H2O [cytosol] + Zinc [extracellular space] => H+ [cytosol] + ADP [cytosol] + Phosphate [cytosol] + Zinc [cytosol]
   Genes: Weissella_confusa_MAG_01__testmultiplegenomes.RAST.CDS.744 or (Weissella_confusa_MAG_01__testmultiplegenomes.RAST.CDS.742 or Weissella_confusa_MAG_01__testmultiplegenomes.RAST.CDS.226) or Weissella_confusa_MAG_01__testmultiplegenomes.RAST.CDS.743

18. ATP phosphohydrolase polar amino acid importing, EC 3.6.3.21, 7.4.2.1
   ATP [cytosol] + H2O [cytosol] + L-Glutamine [extracellular space] => H+ [cytosol] + ADP [cytosol] + Phosphate [cytosol] + L-Glutamine [cytosol]
   Genes: (Weissella_confusa_MAG_01__testmultiplegenomes.RAST.CDS.1195 or Weissella_confusa_MAG_01__testmultiplegenomes.RAST.CDS.416) or Weissella_confusa_MAG_01__testmultiplegenomes.RAST.CDS.416

19. TRANS RXNBWI 115637cemaizeexpGLN
   L-Glutamine [extracellular space] + H+ [extracellular space] <=> H+ [cytosol] + L-Glutamine [cytosol]
   Genes: unknown gene

20. ATP phosphohydrolase glycerol 3 phosphate importing, EC 3.6.3.20, 7.6.2.j
   ATP [cytosol] + H2O [cytosol] + Glycerol 3-phosphate [extracellular space] => H+ [cytosol] + ADP [cytosol] + Phosphate [cytosol] + Glycerol 3-phosphate [cytosol]
   Genes: Weissella_confusa_MAG_01__testmultiplegenomes.RAST.CDS.54

21. putrescine transport via ABC system, EC 3.6.3.31
   ATP [cytosol] + H2O [cytosol] + Putrescine [extracellular space] => H+ [cytosol] + ADP [cytosol] + Phosphate [cytosol] + Putrescine [cytosol]
   Genes: Weissella_confusa_MAG_01__testmultiplegenomes.RAST.CDS.534 or Weissella_confusa_MAG_01__testmultiplegenomes.RAST.CDS.649 or Weissella_confusa_MAG_01__testmultiplegenomes.RAST.CDS.532 or Weissella_confusa_MAG_01__testmultiplegenomes.RAST.CDS.533

22. Transport of putrescine extracellular
   H+ [extracellular space] + Putrescine [extracellular space] <=> H+ [cytosol] + Putrescine [cytosol]
   Genes: unknown gene

23. nonpolar amino acid transporting ATPase, EC 3.6.3.22
   ATP [cytosol] + H2O [cytosol] + L-Proline [extracellular space] => H+ [cytosol] + ADP [cytosol] + Phosphate [cytosol] + L-Proline [cytosol]
   Genes: Weissella_confusa_MAG_01__testmultiplegenomes.RAST.CDS.327

24. TRANS RXNBWI 115637cemaizeexpPRO
   H+ [extracellular space] + L-Proline [extracellular space] <=> H+ [cytosol] + L-Proline [cytosol]
   Genes: unknown gene

25. nickel transport via ABC system, EC 3.6.3.24, 7.2.2.i
   ATP [cytosol] + H2O [cytosol] + Nickel [extracellular space] => H+ [cytosol] + ADP [cytosol] + Phosphate [cytosol] + Nickel [cytosol]
   Genes: Weissella_confusa_MAG_01__testmultiplegenomes.RAST.CDS.673

26. thiamine transport via ABC system, EC 7.6.2.p
   ATP [cytosol] + H2O [cytosol] + Thiamin [extracellular space] => H+ [cytosol] + ADP [cytosol] + Phosphate [cytosol] + Thiamin [cytosol]
   Genes: Weissella_confusa_MAG_01__testmultiplegenomes.RAST.CDS.916 or Weissella_confusa_MAG_01__testmultiplegenomes.RAST.CDS.915

27. Thiamine transporter
   H+ [extracellular space] + Thiamin [extracellular space] <=> H+ [cytosol] + Thiamin [cytosol]
   Genes: Weissella_confusa_MAG_01__testmultiplegenomes.RAST.CDS.924 or Weissella_confusa_MAG_01__testmultiplegenomes.RAST.CDS.113

28. Glycine betaine transport via ABC system, EC 3.A.1.12.-
   ATP [cytosol] + H2O [cytosol] + Glycine betaine [extracellular space] => H+ [cytosol] + ADP [cytosol] + Phosphate [cytosol] + Glycine betaine [cytosol]
   Genes: (Weissella_confusa_MAG_01__testmultiplegenomes.RAST.CDS.328 and Weissella_confusa_MAG_01__testmultiplegenomes.RAST.CDS.328) or Weissella_confusa_MAG_01__testmultiplegenomes.RAST.CDS.327

29. D methionine transport via ABC system, EC 7.4.2.j
   ATP [cytosol] + H2O [cytosol] + D-Methionine [extracellular space] => H+ [cytosol] + ADP [cytosol] + Phosphate [cytosol] + D-Methionine [cytosol]
   Genes: (Weissella_confusa_MAG_01__testmultiplegenomes.RAST.CDS.1146 or Weissella_confusa_MAG_01__testmultiplegenomes.RAST.CDS.617 or Weissella_confusa_MAG_01__testmultiplegenomes.RAST.CDS.1298 or Weissella_confusa_MAG_01__testmultiplegenomes.RAST.CDS.1151) and Weissella_confusa_MAG_01__testmultiplegenomes.RAST.CDS.1148

30. Crotono betaine ABC transport
   ATP [cytosol] + H2O [cytosol] + ctbt [extracellular space] => H+ [cytosol] + ADP [cytosol] + Phosphate [cytosol] + ctbt [cytosol]
   Genes: Weissella_confusa_MAG_01__testmultiplegenomes.RAST.CDS.328 and Weissella_confusa_MAG_01__testmultiplegenomes.RAST.CDS.328

31. Butyro betaine ABC transport
   ATP [cytosol] + H2O [cytosol] + butb [extracellular space] => H+ [cytosol] + ADP [cytosol] + Phosphate [cytosol] + butb [cytosol]
   Genes: Weissella_confusa_MAG_01__testmultiplegenomes.RAST.CDS.328 and Weissella_confusa_MAG_01__testmultiplegenomes.RAST.CDS.328

32. ATP phosphohydrolase ferric ion transporting, EC 3.6.3.30, 7.2.2.e
   ATP [cytosol] + H2O [cytosol] + Iron (Fe3+) [extracellular space] => H+ [cytosol] + ADP [cytosol] + Phosphate [cytosol] + Iron (Fe3+) [cytosol]
   Genes: unknown gene

33. Uracil permease, EC 2.A.40.-.-
   H+ [extracellular space] + Uracil [extracellular space] <=> H+ [cytosol] + Uracil [cytosol]
   Genes: (Weissella_confusa_MAG_01__testmultiplegenomes.RAST.CDS.924 or Weissella_confusa_MAG_01__testmultiplegenomes.RAST.CDS.113) or Weissella_confusa_MAG_01__testmultiplegenomes.RAST.CDS.1184 or Weissella_confusa_MAG_01__testmultiplegenomes.RAST.CDS.1184

34. TRANS RXN 206ce, EC 2.A.40.-.-
   H+ [extracellular space] + Xanthine [extracellular space] <=> H+ [cytosol] + Xanthine [cytosol]
   Genes: Weissella_confusa_MAG_01__testmultiplegenomes.RAST.CDS.1142

35. TRANS RXNBWI 115525cemaizeexpNA plus
   2 H+ [cytosol] + Sodium [extracellular space] <=> 2 H+ [extracellular space] + Sodium [cytosol]
   Genes: (Weissella_confusa_MAG_01__testmultiplegenomes.RAST.CDS.257 or Weissella_confusa_MAG_01__testmultiplegenomes.RAST.CDS.1214 or Weissella_confusa_MAG_01__testmultiplegenomes.RAST.CDS.259) or (Weissella_confusa_MAG_01__testmultiplegenomes.RAST.CDS.259 or Weissella_confusa_MAG_01__testmultiplegenomes.RAST.CDS.257 or Weissella_confusa_MAG_01__testmultiplegenomes.RAST.CDS.1214) or Weissella_confusa_MAG_01__testmultiplegenomes.RAST.CDS.817 or Weissella_confusa_MAG_01__testmultiplegenomes.RAST.CDS.540

36. TRANS RXNBWI 115637cemaizeexpL ASPARTATE
   L-Aspartate [extracellular space] + H+ [extracellular space] <=> H+ [cytosol] + L-Aspartate [cytosol]
   Genes: Weissella_confusa_MAG_01__testmultiplegenomes.RAST.CDS.32

37. nonpolar amino acid transporting ATPase, EC 3.6.3.22
   ATP [cytosol] + H2O [cytosol] + L-Methionine [extracellular space] => H+ [cytosol] + ADP [cytosol] + Phosphate [cytosol] + L-Methionine [cytosol]
   Genes: (Weissella_confusa_MAG_01__testmultiplegenomes.RAST.CDS.1148 and (Weissella_confusa_MAG_01__testmultiplegenomes.RAST.CDS.1146 or Weissella_confusa_MAG_01__testmultiplegenomes.RAST.CDS.617 or Weissella_confusa_MAG_01__testmultiplegenomes.RAST.CDS.1151 or Weissella_confusa_MAG_01__testmultiplegenomes.RAST.CDS.1298)) or Weissella_confusa_MAG_01__testmultiplegenomes.RAST.CDS.1147

38. TRANS RXNBWI 115637cemaizeexpMET
   H+ [extracellular space] + L-Methionine [extracellular space] <=> H+ [cytosol] + L-Methionine [cytosol]
   Genes: unknown gene

39. Biotin ABC transporter
   ATP [cytosol] + H2O [cytosol] + Biotin [extracellular space] => H+ [cytosol] + ADP [cytosol] + Phosphate [cytosol] + Biotin [cytosol]
   Genes: Weissella_confusa_MAG_01__testmultiplegenomes.RAST.CDS.1200

40. Biotin uptake
   Biotin [extracellular space] + H+ [extracellular space] <=> H+ [cytosol] + Biotin [cytosol]
   Genes: unknown gene

41. D glucose transport via PEP Pyr PTS
   D-Glucose [extracellular space] + Phosphoenolpyruvate [cytosol] => Pyruvate [cytosol] + D-Glucose 6-phosphate [cytosol]
   Genes: Weissella_confusa_MAG_01__testmultiplegenomes.RAST.CDS.300 or Weissella_confusa_MAG_01__testmultiplegenomes.RAST.CDS.301

42. TRANS RXNBWI 115637cemaizeexpLEU
   H+ [extracellular space] + L-Leucine [extracellular space] <=> H+ [cytosol] + L-Leucine [cytosol]
   Genes: unknown gene

43. TRANS RXNBWI 115637cemaizeexpILE
   H+ [extracellular space] + L-Isoleucine [extracellular space] <=> H+ [cytosol] + L-Isoleucine [cytosol]
   Genes: unknown gene

44. folate transport via proton simport
   Folate [extracellular space] + H+ [extracellular space] <=> H+ [cytosol] + Folate [cytosol]
   Genes: unknown gene

45. TRANS RXNBWI 115637cemaizeexpHIS
   H+ [extracellular space] + L-Histidine [extracellular space] <=> H+ [cytosol] + L-Histidine [cytosol]
   Genes: unknown gene

46. TRANS RXNBWI 115637cemaizeexpTHR
   H+ [extracellular space] + L-Threonine [extracellular space] <=> H+ [cytosol] + L-Threonine [cytosol]
   Genes: unknown gene

47. TRANS RXNBWI 115637cemaizeexpTYR, EC 2.A.3.1.-
   H+ [extracellular space] + L-Tyrosine [extracellular space] <=> H+ [cytosol] + L-Tyrosine [cytosol]
   Genes: unknown gene

48. TRANS RXNBWI 115637cemaizeexpARG
   L-Arginine [extracellular space] + H+ [extracellular space] <=> H+ [cytosol] + L-Arginine [cytosol]
   Genes: unknown gene

49. arginineornithine antiporter periplasm
   L-Arginine [extracellular space] + Ornithine [cytosol] <=> Ornithine [extracellular space] + L-Arginine [cytosol]
   Genes: Weissella_confusa_MAG_01__testmultiplegenomes.RAST.CDS.238 or Weissella_confusa_MAG_01__testmultiplegenomes.RAST.CDS.570

50. L lysine transport out via proton antiport reversible
   H+ [extracellular space] + L-Lysine [cytosol] <=> H+ [cytosol] + L-Lysine [extracellular space]
   Genes: unknown gene

51. TRANS RXNBWI 115637cemaizeexpPHE, EC 2.A.3.1.-
   H+ [extracellular space] + L-Phenylalanine [extracellular space] <=> H+ [cytosol] + L-Phenylalanine [cytosol]
   Genes: unknown gene

52. TRANS RXNBWI 115637cemaizeexpSER, EC 2.A.42.-.-
   H+ [extracellular space] + L-Serine [extracellular space] <=> H+ [cytosol] + L-Serine [cytosol]
   Genes: Weissella_confusa_MAG_01__testmultiplegenomes.RAST.CDS.974 or Weissella_confusa_MAG_01__testmultiplegenomes.RAST.CDS.116 or Weissella_confusa_MAG_01__testmultiplegenomes.RAST.CDS.405

53. Pantothenate reversible transport via proton symport
   H+ [extracellular space] + pnto_R [extracellular space] <=> H+ [cytosol] + pnto_R [cytosol]
   Genes: unknown gene

54. Nicotinate transport Plasma membrane
   Nicotinate [extracellular space] <=> Nicotinate [cytosol]
   Genes: unknown gene

55. Inorganic phosphate transporter, EC 2.A.20.-.-
   H+ [cytosol] + Phosphate [cytosol] => H+ [extracellular space] + Phosphate [extracellular space]
   Genes: Weissella_confusa_MAG_01__testmultiplegenomes.RAST.CDS.31

56. TRANS RXNBWI 115401cemaizeexpOH
   H2O [extracellular space] <=> H2O [cytosol]
   Genes: Weissella_confusa_MAG_01__testmultiplegenomes.RAST.CDS.1276

57. TRANS RXN 173ce
   Ammonium [extracellular space] <=> Ammonium [cytosol]
   Genes: Weissella_confusa_MAG_01__testmultiplegenomes.RAST.CDS.1032

58. CO2 transporter via diffusion
   CO2 [extracellular space] <=> CO2 [cytosol]
   Genes: unknown gene

59. TRANS RXNAVI 26568ce
   O2 [extracellular space] => O2 [cytosol]
   Genes: unknown gene

60. acetoacetate transport via proton symport
   Acetoacetate [extracellular space] + H+ [extracellular space] => H+ [cytosol] + Acetoacetate [cytosol]
   Genes: unknown gene

61. acetate reversible transport via proton symport, EC 2.A.1.13.-
   H+ [cytosol] + Acetate [cytosol] => Acetate [extracellular space] + H+ [extracellular space]
   Genes: unknown gene

62. D alanine transport via proton symport, EC 2.A.3.1.-
   D-Alanine [extracellular space] + H+ [extracellular space] <=> H+ [cytosol] + D-Alanine [cytosol]
   Genes: (Weissella_confusa_MAG_01__testmultiplegenomes.RAST.CDS.974 or Weissella_confusa_MAG_01__testmultiplegenomes.RAST.CDS.405 or Weissella_confusa_MAG_01__testmultiplegenomes.RAST.CDS.116) or (Weissella_confusa_MAG_01__testmultiplegenomes.RAST.CDS.974 or Weissella_confusa_MAG_01__testmultiplegenomes.RAST.CDS.116 or Weissella_confusa_MAG_01__testmultiplegenomes.RAST.CDS.405)

63. TRANS RXNBWI 115637cemaizeexpL ALPHA ALANINE
   L-Alanine [extracellular space] + H+ [extracellular space] <=> H+ [cytosol] + L-Alanine [cytosol]
   Genes: unknown gene

64. TRANS RXNBWI 115572cemaizeexpAMP
   AMP [extracellular space] + H+ [extracellular space] => H+ [cytosol] + AMP [cytosol]
   Genes: unknown gene

65. arsenobetaine transport in via ABC system
   ATP [cytosol] + H2O [cytosol] + ARSENOBETAINE C5H11AsO2 [extracellular space] => H+ [cytosol] + ADP [cytosol] + Phosphate [cytosol] + ARSENOBETAINE C5H11AsO2 [cytosol]
   Genes: Weissella_confusa_MAG_01__testmultiplegenomes.RAST.CDS.328 and Weissella_confusa_MAG_01__testmultiplegenomes.RAST.CDS.328

66. TRANS RXNBWI 115637cemaizeexpASN
   L-Asparagine [extracellular space] + H+ [extracellular space] <=> H+ [cytosol] + L-Asparagine [cytosol]
   Genes: unknown gene

67. calcium transport inout via proton antiporter, EC 2.A.19.-.-
   H+ [cytosol] + Calcium [extracellular space] => H+ [extracellular space] + Calcium [cytosol]
   Genes: unknown gene

68. Cadmium translocating P type ATPase, EC 3.6.3.3, 3.6.3.46, 3.A.3.-.-
   ATP [cytosol] + H2O [cytosol] + Cadmium [cytosol] => H+ [cytosol] + ADP [cytosol] + Phosphate [cytosol] + Cadmium [extracellular space]
   Genes: Weissella_confusa_MAG_01__testmultiplegenomes.RAST.CDS.306

69. chorismate transport inout via proton symport
   Chorismate [extracellular space] + H+ [extracellular space] => H+ [cytosol] + Chorismate [cytosol]
   Genes: unknown gene

70. TRANS RXN 199ce
   Cytosine [extracellular space] + H+ [extracellular space] <=> H+ [cytosol] + Cytosine [cytosol]
   Genes: Weissella_confusa_MAG_01__testmultiplegenomes.RAST.CDS.113 or Weissella_confusa_MAG_01__testmultiplegenomes.RAST.CDS.924

71. oligopeptide transporting ATPase, EC 3.6.3.23, 3.A.1.5.-
   ATP [cytosol] + H2O [cytosol] + alaasp [extracellular space] => H+ [cytosol] + ADP [cytosol] + Phosphate [cytosol] + alaasp [cytosol]
   Genes: Weissella_confusa_MAG_01__testmultiplegenomes.RAST.CDS.670 or (Weissella_confusa_MAG_01__testmultiplegenomes.RAST.CDS.979 or Weissella_confusa_MAG_01__testmultiplegenomes.RAST.CDS.235)

72. Dipeptide transport via ABC system gly glu
   ATP [cytosol] + H2O [cytosol] + L glycinylglutamate [extracellular space] => H+ [cytosol] + ADP [cytosol] + Phosphate [cytosol] + L glycinylglutamate [cytosol]
   Genes: Weissella_confusa_MAG_01__testmultiplegenomes.RAST.CDS.670 or (Weissella_confusa_MAG_01__testmultiplegenomes.RAST.CDS.979 or Weissella_confusa_MAG_01__testmultiplegenomes.RAST.CDS.235)